Phenylalanine metabolism in Sulfobacillus acidophilus (strain TPY)
Subsystem of Path2Models BMID000000140510, a genome-scale metabolic model of Sulfobacillus acidophilus (strain TPY). It holds 23 reactions and 38 genes.
The model assigns no subsystems; reactions are grouped by the KEGG pathway of their KEGG reaction, so a group may be only a fragment of its pathway. Arrows are two-way because the pipeline did not curate directions.

1. L-Phenylalanine:2-oxoglutarate aminotransferase, EC 2.6.1.1, 2.6.1.24, 2.6.1.42, 2.6.1.5, 2.6.1.57, 2.6.1.58, 2.6.1.60, 2.6.1.7, 2.6.1.9
   2-oxoglutarate + L-phenylalanine <-> keto-phenylpyruvate + L-glutamate  (intracellular)
   Genes: TPY_0917 or TPY_3431 or MetaCyc_GH78_2825_MONOMER or MetaCyc_GH78_3428_MONOMER

2. D-Phenylalanine:2-oxoglutarate aminotransferase, EC 2.6.1.21
   2-oxoglutarate + D-phenylalanine zwitterion <-> keto-phenylpyruvate + D-glutamate  (intracellular)
   Genes: TPY_3437

3. L-phenylalanine:NAD+ oxidoreductase (deaminating), EC 1.4.1.20, 1.4.1.9
   H2O + NAD(+) + L-phenylalanine <-> H(+) + NADH(2-) + NH4(+) + keto-phenylpyruvate  (intracellular)
   Genes: TPY_0917 or TPY_3431

4. (2E)-3-(3-hydroxyphenyl)prop-2-enoate,NADH:oxygen oxidoreductase (2-hydroxylating), EC 1.14.13.127
   H(+) + NADH(2-) + 3-coumarate + dioxygen <-> 2,3-dihydroxy-trans-cinnamate + H2O + NAD(+)  (intracellular)
   Genes: TPY_3023

5. trans-cinnamate,NADH:oxygen oxidoreductase (2,3-hydroxylating), EC 1.14.12.19
   H(+) + NADH(2-) + dioxygen + (2E)-3-phenylprop-2-enoate <-> (2E)-3-(cis-5,6-dihydroxycyclohexa-1,3-dien-1-yl)prop-2-enoate + NAD(+)  (intracellular)
   Genes: TPY_3322

6. 3-(3-hydroxyphenyl)propanoate,NADH:oxygen oxidoreductase (2-hydroxylating), EC 1.14.13.127
   H2O + NAD(+) + 3-(2,3-dihydroxyphenyl)propanoate <-> H(+) + NADH(2-) + 3-(3-hydroxyphenyl)propanoate + dioxygen  (intracellular)
   Genes: TPY_3023

7. 3-phenylpropanoate,NADH:oxygen oxidoreductase (2,3-hydroxylating), EC 1.14.12.19
   H(+) + NADH(2-) + 3-phenylpropionate + dioxygen <-> 3-(cis-5,6-dihydroxycyclohexa-1,3-dienyl)propanoate + NAD(+)  (intracellular)
   Genes: TPY_3322

8. (S)-3-hydroxyacyl-CoA:NAD+ oxidoreductase, EC 1.1.1.157, 1.1.1.35
   H(+) + NADH(2-) + 3-oxoadipyl-CoA(5-) <-> 3-hydroxyadipyl-CoA + NAD(+)  (intracellular)
   Genes: TPY_0958 or TPY_3551 or TPY_3800 or MetaCyc_GH78_145_MONOMER or MetaCyc_GH78_958_MONOMER or MetaCyc_GH78_3552_MONOMER or MetaCyc_GH78_3804_MONOMER or MetaCyc_GH78_3805_MONOMER

9. (3S)-3-hydroxyacyl-CoA hydro-lyase, EC 4.2.1.17
   H2O + 2,3-didehydroadipoyl-CoA <-> 3-hydroxyadipyl-CoA  (intracellular)
   Genes: TPY_0690

10. acetaldehyde:NAD+ oxidoreductase (CoA-acetylating), EC 1.2.1.10
   H(+) + NADH(2-) + acetyl-CoA(4-) <-> CoA + acetaldehyde + NAD(+)  (intracellular)
   Genes: TPY_0641 or MetaCyc_GH78_645_MONOMER or MetaCyc_GH78_1319_MONOMER or MetaCyc_GH78_1857_MONOMER or MetaCyc_GH78_3270_MONOMER

11. 4-hydroxy-2-oxopentanoate pyruvate-lyase (acetaldehyde-forming), EC 4.1.3.39
   pyruvate + acetaldehyde <-> 4-hydroxy-2-oxopentanoate  (intracellular)
   Genes: TPY_0642 or MetaCyc_GH78_646_MONOMER

12. R02601, EC 4.2.1.-, 4.2.1.80
   H2O + 2-Hydroxy-2,4-pentadienoate <-> 4-hydroxy-2-oxopentanoate  (intracellular)
   Genes: MetaCyc_GH78_644_MONOMER

13. phenylacetyl-CoA:oxygen oxidoreductase (1,2-epoxidizing), EC 1.14.13.149
   H2O + 2-(1,2-epoxy-1,2-dihydrophenyl)acetyl-CoA + NADP(+) <-> H(+) + dioxygen + phenylacetyl-CoA(4-) + NADPH  (intracellular)
   Genes: TPY_1094 or TPY_2408 or TPY_2409 or TPY_3279 or TPY_3280 or TPY_3281 or TPY_3282

14. L-Phenylalanine:oxygen oxidoreductase (deaminating), EC 1.4.3.2
   H2O + dioxygen + L-phenylalanine <-> NH4(+) + keto-phenylpyruvate + hydrogen peroxide  (intracellular)
   Genes: TPY_0917 or TPY_3431

15. 2-phenylacetamide amidohydrolase, EC 3.5.1.4
   H(+) + H2O + 2-phenylacetamide <-> H(+) + NH4(+) + phenylacetate  (intracellular)
   Genes: TPY_3494

16. Phenylacetate:CoA ligase, EC 6.2.1.-, 6.2.1.30
   diphosphate(3-) + AMP + phenylacetyl-CoA(4-) <-> CoA + ATP + phenylacetate  (intracellular)
   Genes: TPY_3277 or MetaCyc_GH78_3271_MONOMER

17. R09840, EC 3.1.2.-
   H2O + phenylacetyl-CoA(4-) <-> H(+) + CoA + phenylacetate  (intracellular)
   Genes: TPY_2894

18. L-phenylalanine:pyruvate aminotransferase, EC 2.6.1.58
   pyruvate + L-phenylalanine <-> keto-phenylpyruvate + L-alanine zwitterion  (intracellular)
   Genes: TPY_0917 or TPY_3431

19. 2-(1,2-epoxy-1,2-dihydrophenyl)acetyl-CoA isomerase, EC 5.3.3.18
   oxepin-CoA <-> 2-(1,2-epoxy-1,2-dihydrophenyl)acetyl-CoA  (intracellular)
   Genes: TPY_3801 or MetaCyc_GH78_3806_MONOMER

20. Succinyl-CoA:acetyl-CoA C-acyltransferase, EC 2.3.1.-, 2.3.1.16, 2.3.1.174
   CoA + 3-oxoadipyl-CoA(5-) <-> acetyl-CoA(4-) + succinyl-CoA(5-)  (intracellular)
   Genes: TPY_2515

21. R09839
   CoA + 3-oxo-5,6-dehydrosuberyl-CoA <-> acetyl-CoA(4-) + 2,3-didehydroadipoyl-CoA  (intracellular)
   Genes: TPY_3801

22. 2-oxepin-2(3H)-ylideneacetyl-CoA hydrolyase, EC 3.7.1.16
   H2O + oxepin-CoA <-> 3-oxo-5,6-dehydrosuberyl-CoA semialdehyde  (intracellular)

23. 3-oxo-5,6-dehydrosuberyl-CoA semialdehyde:NADP+ oxidoreductase, EC 1.17.1.7
   H2O + 3-oxo-5,6-dehydrosuberyl-CoA semialdehyde + NADP(+) <-> 2 H(+) + 3-oxo-5,6-dehydrosuberyl-CoA + NADPH  (intracellular)

Genes: TPY_0642, MetaCyc_GH78_646_MONOMER, TPY_3277, MetaCyc_GH78_3271_MONOMER, TPY_3023, TPY_0917, TPY_3431, MetaCyc_GH78_2825_MONOMER, MetaCyc_GH78_3428_MONOMER, TPY_3437, TPY_3494, TPY_3322, TPY_1094, TPY_2408, TPY_2409, TPY_3279, TPY_3280, TPY_3281, TPY_3282, TPY_3801, MetaCyc_GH78_3806_MONOMER, TPY_0690, TPY_0958, TPY_3551, TPY_3800, MetaCyc_GH78_145_MONOMER, MetaCyc_GH78_958_MONOMER, MetaCyc_GH78_3552_MONOMER, MetaCyc_GH78_3804_MONOMER, MetaCyc_GH78_3805_MONOMER, TPY_2894, TPY_2515, TPY_0641, MetaCyc_GH78_645_MONOMER, MetaCyc_GH78_1319_MONOMER, MetaCyc_GH78_1857_MONOMER, MetaCyc_GH78_3270_MONOMER, MetaCyc_GH78_644_MONOMER